GDP-L-fucose biosynthesis I (from GDP-D-mannose) in Akkermansia muciniphila
Subsystem of YL44 (AGStecher/OMM12-Resource), a genome-scale metabolic model of Akkermansia muciniphila. It holds 4 reactions and 2 genes.

reaction | equation | compartment | EC | gene rule | PMID
GDP-mannose 4,6-hydro-lyase (GDP-4-dehydro-6-deoxy-D-mannose-forming) | GDP-mannose => H2O + GDP-4-dehydro-D-rhamnose | cytosol | 4.2.1.47 | QQR33395_1 | -
GDP-L-fucose:NADP+ 4-oxidoreductase (3,5-epimerizing) | NADP + GDP-L-fucose <=> H+ + NADPH + GDP-4-dehydro-D-rhamnose | cytosol | 1.1.1.271 | QQR33394_1 | -
rxn04865 | GDP-4-dehydro-D-rhamnose <=> GDP-4-keto-6-L-deoxygalactose | cytosol | 1.1.1.271 | QQR33394_1 | -
rxn04866 | H+ + NADPH + GDP-4-keto-6-L-deoxygalactose <=> NADP + GDP-L-fucose | cytosol | 1.1.1.271 | QQR33394_1 | -

Genes: QQR33395_1, QQR33394_1